Streptomycin biosynthesis - Alteromonas sp. B31-7
KEGG pathway altb00521
Organism: Alteromonas sp. B31-7 (Prokaryotes > Bacteria > other Gammaproteobacteria > Alteromonas)
The steps and any description are KEGG's general ones. This genome's genes are matched to them by orthology.
Only part of this genome's gene assignments is listed here.
Class: Metabolism > Biosynthesis of other secondary metabolites

Streptomycin is an aminocyclitol-aminoglycoside antibiotic produced by Streptomyces griseus. Streptomycin consists of aminocyclitol (streptidine), 6-deoxyhexose (streptose), and N-methyl-L-glucosamine moieties, which are formed by independent biosynthetic pathways. All of the moieties are derived from D-glucose. The streptidine moiety is synthesized via myo-inositol, which is then oxidized at C-1 and transaminated to give scyllo-inosamine. After phosphorylation, the compound is transamidinated by arginine. The same procedure is repeated at the C-3 position. The streptose moiety is made from D-glucose via a dTDP-glucose pathway. The exact biosynthetic route for the N-methyl-L-glucosamine moiety is unknown, though the biosynthetic gene cluster have been proposed.

## dTDP-L-Rha biosynthesis, Glc-1P => dTDP-L-Rha (module M00793, complete in this genome)
1) D-Glucose 1-phosphate => dTDP-glucose. dTTP + D-Glucose 1-phosphate <=> Diphosphate + dTDP-glucose (R02328, EC 2.7.7.24). Catalysed by glucose-1-phosphate thymidylyltransferase: rfbA (IUA53_02660).
2) dTDP-glucose => dTDP-4-oxo-6-deoxy-D-glucose. dTDP-glucose <=> dTDP-4-oxo-6-deoxy-D-glucose + H2O (R06513, EC 4.2.1.46). Catalysed by dTDP-glucose 4,6-dehydratase: rfbB (IUA53_02675).
3) dTDP-4-oxo-6-deoxy-D-glucose <=> dTDP-4-dehydro-beta-L-rhamnose (R06514, EC 5.1.3.13). Catalysed by dTDP-4-dehydrorhamnose 3,5-epimerase: rfbC (IUA53_02665).
4) dTDP-4-dehydro-beta-L-rhamnose => dTDP-L-rhamnose. dTDP-L-rhamnose + NADP+ <=> dTDP-4-dehydro-beta-L-rhamnose + NADPH + H+ (R02777, EC 1.1.1.133). Catalysed by dTDP-4-dehydrorhamnose reductase: rfbD (IUA53_02670).

## Further reactions
- 1D-myo-Inositol 3-phosphate => myo-Inositol. 1D-myo-Inositol 3-phosphate + H2O <=> myo-Inositol + Orthophosphate (R01187, EC 3.1.3.25). Catalysed by myo-inositol-1(or 4)-monophosphatase: suhB (IUA53_06165).
- D-Glucose => D-Glucose 6-phosphate. ATP + D-Glucose <=> ADP + D-Glucose 6-phosphate (R00299, EC 2.7.1.2). Catalysed by glucokinase: glk (IUA53_07675).

## Modules complete in this genome
- dTDP-L-Rha biosynthesis, Glc-1P => dTDP-L-Rha (M00793)
